# Vitamin B6 metabolism - Listeria monocytogenes J1816 (serotype 4b)
KEGG pathway lmoj00750
Organism: Listeria monocytogenes J1816 (serotype 4b) (Prokaryotes > Bacteria > Bacilli > Listeria)
Projected from a reference pathway through KEGG orthologs, so not all of it need apply to this organism.
Class: Metabolism > Metabolism of cofactors and vitamins

## Reactions
* 2-Oxo-3-hydroxy-4-phosphobutanoate <=> O-Phospho-4-hydroxy-L-threonine. O-Phospho-4-hydroxy-L-threonine + 2-Oxoglutarate <=> 2-Oxo-3-hydroxy-4-phosphobutanoate + L-Glutamate (R05085, EC 2.6.1.52). Catalysed by phosphoserine aminotransferase: LM220_21535.
* D-Ribose 5-phosphate + D-Glyceraldehyde 3-phosphate + L-Glutamine => Pyridoxal phosphate. D-Ribose 5-phosphate + D-Glyceraldehyde 3-phosphate + L-Glutamine <=> Pyridoxal phosphate + L-Glutamate + 3 H2O + Orthophosphate (R10089, EC 4.3.3.6). Catalysed by pyridoxal 5'-phosphate synthase pdxS subunit: LM220_14501; pyridoxal 5'-phosphate synthase pdxT subunit: LM220_14506.
* O-Phospho-4-hydroxy-L-threonine => 4-Hydroxy-L-threonine. O-Phospho-4-hydroxy-L-threonine + H2O <=> 4-Hydroxy-L-threonine + Orthophosphate (R05086, EC 4.2.3.1). Catalysed by threonine synthase: LM220_14411.
* Pyridoxal => Pyridoxal phosphate. ATP + Pyridoxal <=> ADP + Pyridoxal phosphate (R00174, EC 2.7.1.35). Catalysed by pyridoxine kinase: LM220_04587.
* Pyridoxine => Pyridoxine phosphate. ATP + Pyridoxine <=> ADP + Pyridoxine phosphate (R01909, EC 2.7.1.35). Catalysed by pyridoxine kinase: LM220_04587.
* Pyridoxamine => Pyridoxamine phosphate. ATP + Pyridoxamine <=> ADP + Pyridoxamine phosphate (R02493, EC 2.7.1.35). Catalysed by pyridoxine kinase: LM220_04587.

## Modules complete in this genome
* Pyridoxal phosphate biosynthesis, R5P + glyceraldehyde-3P + glutamine => pyridoxal-P (M00916)
